Transport in an organism or community that the file does not name (part 1 of 2)
Subsystem of Model Exported from COBRA Toolbox (pwendering/COMMIT), a genome-scale metabolic model of an organism or community that the file does not name. It holds 238 reactions and 244 genes.
The model file names no subsystems; reactions are grouped by the subsystem or pathway that their identifiers have in BiGG, VMH, KEGG or MetaCyc, so a group may be only a fragment of its pathway.

reaction | equation | compartment | EC | gene rule | PMID
MNXR94675_e | 1,2-Diacyl-sn-glycerol (didodecanoyl, n-C12:0) [extracellular space] → 1,2-Diacyl-sn-glycerol (didodecanoyl, n-C12:0) [cytosol] | several | - | - | -
MNXR94679_e | 1,2-Diacyl-sn-glycerol (dihexadec-9-enoyl, n-C16:1) [extracellular space] → 1,2-Diacyl-sn-glycerol (dihexadec-9-enoyl, n-C16:1) [cytosol] | several | - | - | -
MNXR94680_e | 1,2-Diacyl-sn-glycerol (dioctadecanoyl, n-C18:0) [extracellular space] → 1,2-Diacyl-sn-glycerol (dioctadecanoyl, n-C18:0) [cytosol] | several | - | - | -
MNXR94681_e | 1,2-Diacyl-sn-glycerol (dioctadec-11-enoyl, n-C18:1) [extracellular space] → 1,2-Diacyl-sn-glycerol (dioctadec-11-enoyl, n-C18:1) [cytosol] | several | - | - | -
MNXR94750_e | 2-Acyl-sn-glycero-3-phosphoethanolamine (n-C12:0) [extracellular space] → 2-Acyl-sn-glycero-3-phosphoethanolamine (n-C12:0) [cytosol] | several | - | - | -
MNXR96136_e | ADP [cytosol] + Phosphate [cytosol] + 4 H+ [extracellular space] → 3 H+ [cytosol] + H2O [cytosol] + ATP [cytosol] | several | - | - | -
MNXR96370_e | Benzoate [extracellular space] ⇌ Benzoate [cytosol] | several | - | Soil522|Soil522.peg.3970 | -
MNXR96371_e | H+ [extracellular space] + Benzoate [extracellular space] → H+ [cytosol] + Benzoate [cytosol] | several | - | Soil522|Soil522.peg.3485 or (Soil522|Soil522.peg.291 and Soil522|Soil522.peg.3485) | -
MNXR96691_e | H2O [cytosol] + ATP [cytosol] + Choline [extracellular space] → H+ [cytosol] + ADP [cytosol] + Phosphate [cytosol] + Choline [cytosol] | several | - | - | -
MNXR96692_e | H+ [extracellular space] + Choline [extracellular space] ⇌ H+ [cytosol] + Choline [cytosol] | several | - | Soil522|Soil522.peg.3774 or Soil522|Soil522.peg.3975 or Soil522|Soil522.peg.5914 | -
MNXR96810_e | CO2 [extracellular space] ⇌ CO2 [cytosol] | several | - | Soil522|Soil522.peg.1129 or Soil522|Soil522.peg.1585 or (Soil522|Soil522.peg.1128 and Soil522|Soil522.peg.1129) | -
MNXR96902_e | H2O [cytosol] + ATP [cytosol] + D-Carnitine [extracellular space] → H+ [cytosol] + D-Carnitine [cytosol] + ADP [cytosol] + Phosphate [cytosol] | several | - | - | -
MNXR96903_e | H+ [extracellular space] + D-Carnitine [extracellular space] ⇌ H+ [cytosol] + D-Carnitine [cytosol] | several | - | Soil522|Soil522.peg.1742 and Soil522|Soil522.peg.1743 and Soil522|Soil522.peg.1744 and Soil522|Soil522.peg.3119 | -
MNXR97035_e | 2.5 H+ [cytosol] + Ubiquinol-8 [cytosol] + 0.5 O2 [cytosol] → H2O [cytosol] + Ubiquinone-8 [cytosol] + 2.5 H+ [extracellular space] | several | - | Soil522|Soil522.peg.102 | -
MNXR97210_e | H+ [extracellular space] + Dodecanoate (n-C12:0) [extracellular space] → H+ [cytosol] + Dodecanoate (n-C12:0) [cytosol] | several | - | - | -
MNXR99144_e | CoA [cytosol] + ATP [cytosol] + H+ [extracellular space] + Dodecanoate (n-C12:0) [extracellular space] → H+ [cytosol] + Diphosphate [cytosol] + AMP [cytosol] + Dodecanoyl-CoA (n-C12:0CoA) [cytosol] | several | - | Soil522|Soil522.peg.3848 or Soil522|Soil522.peg.4689 or Soil522|Soil522.peg.4775 | -
MNXR99147_e | CoA [cytosol] + ATP [cytosol] + H+ [extracellular space] + Tetradecanoate (n-C14:0) [extracellular space] → H+ [cytosol] + Diphosphate [cytosol] + AMP [cytosol] + Tetradecanoyl-CoA (n-C14:0CoA) [cytosol] | several | - | Soil522|Soil522.peg.3969 or Soil522|Soil522.peg.4775 | -
MNXR99149_e | CoA [cytosol] + ATP [cytosol] + H+ [extracellular space] + Tetradecenoate (n-C14:1) [extracellular space] → H+ [cytosol] + Diphosphate [cytosol] + AMP [cytosol] + Tetradecenoyl-CoA (n-C14:1CoA) [cytosol] | several | - | Soil522|Soil522.peg.3848 or Soil522|Soil522.peg.4689 or Soil522|Soil522.peg.4775 | -
MNXR99155_e | CoA [cytosol] + ATP [cytosol] + H+ [extracellular space] + Hexadecanoate (n-C16:0) [extracellular space] → H+ [cytosol] + Diphosphate [cytosol] + AMP [cytosol] + Palmitoyl-CoA (n-C16:0CoA) [cytosol] | several | - | Soil522|Soil522.peg.3848 or Soil522|Soil522.peg.4689 or Soil522|Soil522.peg.4775 | -
MNXR99158_e | CoA [cytosol] + ATP [cytosol] + H+ [extracellular space] + Hexadecenoate (n-C16:1) [extracellular space] → H+ [cytosol] + Diphosphate [cytosol] + AMP [cytosol] + Hexadecenoyl-CoA (n-C16:1CoA) [cytosol] | several | - | Soil522|Soil522.peg.4689 | -
MNXR99167_e | CoA [cytosol] + ATP [cytosol] + H+ [extracellular space] + Octadecanoate (n-C18:0) [extracellular space] → H+ [cytosol] + Diphosphate [cytosol] + AMP [cytosol] + Stearoyl-CoA (n-C18:0CoA) [cytosol] | several | - | Soil522|Soil522.peg.3848 or Soil522|Soil522.peg.4689 or Soil522|Soil522.peg.4775 | -
MNXR99173_e | CoA [cytosol] + ATP [cytosol] + H+ [extracellular space] + Octadecenoate (n-C18:1) [extracellular space] → H+ [cytosol] + Diphosphate [cytosol] + AMP [cytosol] + Octadecenoyl-CoA (n-C18:1CoA) [cytosol] | several | - | - | -
MNXR99525_e | H2O [cytosol] + ATP [cytosol] + Fe3+ [extracellular space] → H+ [cytosol] + Fe3+ [cytosol] + ADP [cytosol] + Phosphate [cytosol] | several | - | Soil522|Soil522.peg.2259 | -
MNXR99522_e | Fe3+ [extracellular space] → Fe3+ [cytosol] | several | - | Soil522|Soil522.peg.121 or (Soil522|Soil522.peg.1893 and Soil522|Soil522.peg.3976 and Soil522|Soil522.peg.3977) | -
MNXR99885_e | H2O [cytosol] + ATP [cytosol] + Glycerophosphoglycerol [extracellular space] → H+ [cytosol] + Glycerophosphoglycerol [cytosol] + ADP [cytosol] + Phosphate [cytosol] | several | - | Soil522|Soil522.peg.881 or (Soil522|Soil522.peg.4699 and Soil522|Soil522.peg.881) or (Soil522|Soil522.peg.870 and Soil522|Soil522.peg.881) or (Soil522|Soil522.peg.1279 and Soil522|Soil522.peg.4699 and Soil522|Soil522.peg.833) or (Soil522|Soil522.peg.4337 and Soil522|Soil522.peg.4699 and Soil522|Soil522.peg.4738 and Soil522|Soil522.peg.881) | -
MNXR100236_e | H2O [cytosol] + ATP [cytosol] + D-Glucose [extracellular space] → H+ [cytosol] + D-Glucose [cytosol] + ADP [cytosol] + Phosphate [cytosol] | several | - | Soil522|Soil522.peg.2230 | -
MNXR100177_e | Ubiquinone-8 [cytosol] + H2O [extracellular space] + D-Glucose [extracellular space] → Ubiquinol-8 [cytosol] + H+ [extracellular space] + D Gluconate C6H11O7 [extracellular space] | several | - | Soil522|Soil522.peg.2769 and Soil522|Soil522.peg.4351 | -
MNXR99921_e | FAD [cytosol] + D Gluconate C6H11O7 [extracellular space] ⇌ FADH2 [cytosol] + 2-Dehydro-D-gluconate [extracellular space] | several | - | Soil522|Soil522.peg.2148 or Soil522|Soil522.peg.2195 or (Soil522|Soil522.peg.2149 and Soil522|Soil522.peg.2150) | -
MNXR94790_e | H+ [extracellular space] + 2-Dehydro-D-gluconate [extracellular space] → H+ [cytosol] + 2-Dehydro-D-gluconate [cytosol] | several | - | - | -
export_MNXM582 | 2-Dehydro-D-gluconate [cytosol] → 2-Dehydro-D-gluconate [extracellular space] | several | - | - | -
MNXR100209_e | H+ [extracellular space] + D Gluconate C6H11O7 [extracellular space] → H+ [cytosol] + D-Gluconate [cytosol] | several | - | Soil522|Soil522.peg.126 or Soil522|Soil522.peg.5787 | -
MNXR100237_e | Phosphoenolpyruvate [cytosol] + D-Glucose [extracellular space] → D-Glucose 6-phosphate [cytosol] + Pyruvate [cytosol] | several | - | Soil522|Soil522.peg.3985 | -
MNXR104643_c | Phosphoenolpyruvate [cytosol] + Sucrose [extracellular space] ⇌ 6 Phosphosucrose [cytosol] + Pyruvate [cytosol] | several | - | Soil522|Soil522.peg.5367 | -
MNXR100238_e | H+ [extracellular space] + D-Glucose [extracellular space] → H+ [cytosol] + D-Glucose [cytosol] | several | - | Soil522|Soil522.peg.4741 | -
MNXR100314_e | H2O [cytosol] + ATP [cytosol] + Glycine betaine [extracellular space] → H+ [cytosol] + Glycine betaine [cytosol] + ADP [cytosol] + Phosphate [cytosol] | several | - | - | -
MNXR100315_e | H+ [extracellular space] + Glycine betaine [extracellular space] ⇌ H+ [cytosol] + Glycine betaine [cytosol] | several | - | Soil522|Soil522.peg.881 or (Soil522|Soil522.peg.4699 and Soil522|Soil522.peg.881) or (Soil522|Soil522.peg.870 and Soil522|Soil522.peg.881) | -
MNXR100343_e | Glycerol [cytosol] ⇌ Glycerol [extracellular space] | several | - | Soil522|Soil522.peg.497 or Soil522|Soil522.peg.672 | -
MNXR98641_e | H2O [extracellular space] ⇌ H2O [cytosol] | several | - | none (spontaneous) | -
MNXR100583_e | H+ [extracellular space] + Hexadecanoate (n-C16:0) [extracellular space] → H+ [cytosol] + Hexadecanoate (n-C16:0) [cytosol] | several | - | Soil522|Soil522.peg.1793 | -
MNXR101265_e | H2O [cytosol] + ATP [cytosol] + L-Lysine [extracellular space] → H+ [cytosol] + ADP [cytosol] + L-Lysine [cytosol] + Phosphate [cytosol] | several | - | Soil522|Soil522.peg.4379 | -
MNXR101266_c | H+ [extracellular space] + L-Lysine [extracellular space] ⇌ H+ [cytosol] + L-Lysine [cytosol] | several | - | Soil522|Soil522.peg.2924 | -
MNXR101680_e | H2O [cytosol] + ATP [cytosol] + Mn2+ [extracellular space] → H+ [cytosol] + Mn2+ [cytosol] + ADP [cytosol] + Phosphate [cytosol] | several | - | Soil522|Soil522.peg.5400 | -
MNXR101802_e | H2O [cytosol] + Sodium [cytosol] + ATP [cytosol] → H+ [cytosol] + ADP [cytosol] + Phosphate [cytosol] + Sodium [extracellular space] | several | - | Soil522|Soil522.peg.3028 or Soil522|Soil522.peg.4500 | -
MNXR101866_e | 4 H+ [cytosol] + NADH [cytosol] + 2-Demethylmenaquinone 8 [cytosol] → 2-Demethylmenaquinol 8 [cytosol] + NAD+ [cytosol] + 3 H+ [extracellular space] | several | - | Soil522|Soil522.peg.1751 or Soil522|Soil522.peg.1770 or Soil522|Soil522.peg.2393 | -
MNXR101915_e | Sodium [cytosol] + 2 H+ [extracellular space] → 2 H+ [cytosol] + Sodium [extracellular space] | several | - | - | -
MNXR101927_e | 3 H+ [cytosol] + Menaquinone 6 [cytosol] + NADPH [cytosol] → NADP+ [cytosol] + Menaquinol 6 [cytosol] + 2 H+ [extracellular space] | several | - | Soil522|Soil522.peg.2695 or Soil522|Soil522.peg.275 or Soil522|Soil522.peg.3144 | -
MNXR101953_e | H+ [extracellular space] + Ammonium [extracellular space] → H+ [cytosol] + Ammonium [cytosol] | several | - | Soil522|Soil522.peg.1135 or Soil522|Soil522.peg.1890 or (Soil522|Soil522.peg.1135 and Soil522|Soil522.peg.1890) | -
MNXR102142_e | H+ [extracellular space] + Octadecanoate (n-C18:0) [extracellular space] → H+ [cytosol] + Octadecanoate (n-C18:0) [cytosol] | several | - | - | -
MNXR102143_e | H+ [extracellular space] + Octadecenoate (n-C18:1) [extracellular space] → H+ [cytosol] + Octadecenoate (n-C18:1) [cytosol] | several | - | Soil522|Soil522.peg.3666 | -
MNXR102304_e | H2O [cytosol] + ATP [cytosol] + 1,2-didodecanoyl-sn-glycerol 3-phosphate [cytosol] → H+ [cytosol] + ADP [cytosol] + Phosphate [cytosol] + 1,2-didodecanoyl-sn-glycerol 3-phosphate [extracellular space] | several | - | Soil522|Soil522.peg.2993 or Soil522|Soil522.peg.3622 or Soil522|Soil522.peg.887 | -
MNXR102305_e | H2O [cytosol] + ATP [cytosol] + 1,2-ditetradecanoyl-sn-glycerol 3-phosphate [cytosol] → H+ [cytosol] + ADP [cytosol] + Phosphate [cytosol] + 1,2-ditetradecanoyl-sn-glycerol 3-phosphate [extracellular space] | several | - | Soil522|Soil522.peg.2993 or Soil522|Soil522.peg.3622 or Soil522|Soil522.peg.887 | -
MNXR102306_e | H2O [cytosol] + ATP [cytosol] + 1,2-ditetradec-7-enoyl-sn-glycerol 3-phosphate [cytosol] → H+ [cytosol] + ADP [cytosol] + Phosphate [cytosol] + 1,2-ditetradec-7-enoyl-sn-glycerol 3-phosphate [extracellular space] | several | - | Soil522|Soil522.peg.2993 or Soil522|Soil522.peg.3622 or Soil522|Soil522.peg.887 | -
MNXR102307_e | 1,2-dihexadecanoyl-sn-glycerol 3-phosphate [cytosol] + H2O [cytosol] + ATP [cytosol] → H+ [cytosol] + ADP [cytosol] + Phosphate [cytosol] + 1,2-dihexadecanoyl-sn-glycerol 3-phosphate [extracellular space] | several | - | Soil522|Soil522.peg.2993 or Soil522|Soil522.peg.3622 or Soil522|Soil522.peg.887 | -
MNXR102308_e | H2O [cytosol] + ATP [cytosol] + 1,2-dihexadec-9-enoyl-sn-glycerol 3-phosphate [cytosol] → H+ [cytosol] + ADP [cytosol] + Phosphate [cytosol] + 1,2-dihexadec-9-enoyl-sn-glycerol 3-phosphate [extracellular space] | several | - | Soil522|Soil522.peg.2993 or Soil522|Soil522.peg.3622 or Soil522|Soil522.peg.887 | -
MNXR102309_e | H2O [cytosol] + ATP [cytosol] + 1,2-dioctadecanoyl-sn-glycerol 3-phosphate [cytosol] → H+ [cytosol] + ADP [cytosol] + Phosphate [cytosol] + 1,2-dioctadecanoyl-sn-glycerol 3-phosphate [extracellular space] | several | - | Soil522|Soil522.peg.2993 or Soil522|Soil522.peg.3622 or Soil522|Soil522.peg.887 | -
MNXR102310_e | H2O [cytosol] + ATP [cytosol] + 1,2-dioctadec-11-enoyl-sn-glycerol 3-phosphate [cytosol] → H+ [cytosol] + ADP [cytosol] + Phosphate [cytosol] + 1,2-dioctadec-11-enoyl-sn-glycerol 3-phosphate [extracellular space] | several | - | - | -
MNXR102441_e | H2O [cytosol] + Phosphatidylethanolamine (didodecanoyl, n-C12:0) [cytosol] + ATP [cytosol] → H+ [cytosol] + ADP [cytosol] + Phosphate [cytosol] + Phosphatidylethanolamine (didodecanoyl, n-C12:0) [extracellular space] | several | - | Soil522|Soil522.peg.2993 or Soil522|Soil522.peg.3622 or Soil522|Soil522.peg.887 | -
MNXR102516_e | Phosphatidylglycerol (didodecanoyl, n-C12:0) [cytosol] + H2O [cytosol] + ATP [cytosol] → H+ [cytosol] + ADP [cytosol] + Phosphate [cytosol] + Phosphatidylglycerol (didodecanoyl, n-C12:0) [extracellular space] | several | - | Soil522|Soil522.peg.2993 or Soil522|Soil522.peg.3622 or Soil522|Soil522.peg.887 | -
MNXR102517_e | H2O [cytosol] + ATP [cytosol] + Phosphatidylglycerol (ditetradecanoyl, n-C14:0) [cytosol] → H+ [cytosol] + ADP [cytosol] + Phosphate [cytosol] + Phosphatidylglycerol (ditetradecanoyl, n-C14:0) [extracellular space] | several | - | Soil522|Soil522.peg.2993 or Soil522|Soil522.peg.3622 or Soil522|Soil522.peg.887 | -
MNXR102518_e | H2O [cytosol] + Phosphatidylglycerol (ditetradec-7-enoyl, n-C14:1) [cytosol] + ATP [cytosol] → H+ [cytosol] + ADP [cytosol] + Phosphate [cytosol] + Phosphatidylglycerol (ditetradec-7-enoyl, n-C14:1) [extracellular space] | several | - | Soil522|Soil522.peg.2993 or Soil522|Soil522.peg.3622 or Soil522|Soil522.peg.887 | -
MNXR102519_e | H2O [cytosol] + ATP [cytosol] + Phosphatidylglycerol (dihexadecanoyl, n-C16:0) [cytosol] → H+ [cytosol] + ADP [cytosol] + Phosphate [cytosol] + Phosphatidylglycerol (dihexadecanoyl, n-C16:0) [extracellular space] | several | - | Soil522|Soil522.peg.2993 or Soil522|Soil522.peg.3622 or Soil522|Soil522.peg.887 | -
MNXR102520_e | H2O [cytosol] + ATP [cytosol] + Phosphatidylglycerol (dihexadec-9-enoyl, n-C16:1) [cytosol] → H+ [cytosol] + ADP [cytosol] + Phosphate [cytosol] + Phosphatidylglycerol (dihexadec-9-enoyl, n-C16:1) [extracellular space] | several | - | Soil522|Soil522.peg.2993 or Soil522|Soil522.peg.3622 or Soil522|Soil522.peg.887 | -
MNXR102521_e | H2O [cytosol] + ATP [cytosol] + Phosphatidylglycerol (dioctadecanoyl, n-C18:0) [cytosol] → H+ [cytosol] + ADP [cytosol] + Phosphate [cytosol] + Phosphatidylglycerol (dioctadecanoyl, n-C18:0) [extracellular space] | several | - | Soil522|Soil522.peg.2993 or Soil522|Soil522.peg.3622 or Soil522|Soil522.peg.887 | -
MNXR102524_e | Phosphatidylglycerol (dioctadec-11-enoyl, n-C18:1) [cytosol] + H2O [cytosol] + ATP [cytosol] → H+ [cytosol] + ADP [cytosol] + Phosphate [cytosol] + Phosphatidylglycerol (dioctadec-11-enoyl, n-C18:1) [extracellular space] | several | - | Soil522|Soil522.peg.4888 | -
MNXR102550_e | H2O [cytosol] + ATP [cytosol] + Phosphatidylglycerophosphate (didodecanoyl, n-C12:0) [cytosol] → H+ [cytosol] + ADP [cytosol] + Phosphate [cytosol] + Phosphatidylglycerophosphate (didodecanoyl, n-C12:0) [extracellular space] | several | - | Soil522|Soil522.peg.2993 or Soil522|Soil522.peg.3622 or Soil522|Soil522.peg.887 | -
MNXR102551_e | H2O [cytosol] + ATP [cytosol] + Phosphatidylglycerophosphate (ditetradecanoyl, n-C14:0) [cytosol] → H+ [cytosol] + ADP [cytosol] + Phosphate [cytosol] + Phosphatidylglycerophosphate (ditetradecanoyl, n-C14:0) [extracellular space] | several | - | Soil522|Soil522.peg.2993 or Soil522|Soil522.peg.3622 or Soil522|Soil522.peg.887 | -
MNXR102552_e | H2O [cytosol] + ATP [cytosol] + Phosphatidylglycerophosphate (ditetradec-7-enoyl, n-C14:1) [cytosol] → H+ [cytosol] + ADP [cytosol] + Phosphate [cytosol] + Phosphatidylglycerophosphate (ditetradec-7-enoyl, n-C14:1) [extracellular space] | several | - | Soil522|Soil522.peg.2993 or Soil522|Soil522.peg.3622 or Soil522|Soil522.peg.887 | -
MNXR102553_e | H2O [cytosol] + ATP [cytosol] + Phosphatidylglycerophosphate (dihexadecanoyl, n-C16:0) [cytosol] → H+ [cytosol] + ADP [cytosol] + Phosphate [cytosol] + Phosphatidylglycerophosphate (dihexadecanoyl, n-C16:0) [extracellular space] | several | - | Soil522|Soil522.peg.2993 or Soil522|Soil522.peg.3622 or Soil522|Soil522.peg.887 | -
MNXR102554_e | H2O [cytosol] + ATP [cytosol] + Phosphatidylglycerophosphate (dihexadec-9-enoyl, n-C16:1) [cytosol] → H+ [cytosol] + ADP [cytosol] + Phosphate [cytosol] + Phosphatidylglycerophosphate (dihexadec-9-enoyl, n-C16:1) [extracellular space] | several | - | Soil522|Soil522.peg.2993 or Soil522|Soil522.peg.3622 or Soil522|Soil522.peg.887 | -
MNXR102555_e | H2O [cytosol] + ATP [cytosol] + Phosphatidylglycerophosphate (dioctadecanoyl, n-C18:0) [cytosol] → H+ [cytosol] + ADP [cytosol] + Phosphate [cytosol] + Phosphatidylglycerophosphate (dioctadecanoyl, n-C18:0) [extracellular space] | several | - | Soil522|Soil522.peg.2993 or Soil522|Soil522.peg.3622 or Soil522|Soil522.peg.887 | -
MNXR102558_e | H2O [cytosol] + ATP [cytosol] + Phosphatidylglycerophosphate (dioctadec-11-enoyl, n-C18:1) [cytosol] → H+ [cytosol] + ADP [cytosol] + Phosphate [cytosol] + Phosphatidylglycerophosphate (dioctadec-11-enoyl, n-C18:1) [extracellular space] | several | - | - | -
MNXR102870_e | H2O [cytosol] + ATP [cytosol] + Phosphate [extracellular space] → H+ [cytosol] + ADP [cytosol] + 2 Phosphate [cytosol] | several | - | Soil522|Soil522.peg.2303 | -
MNXR102872_e | H+ [extracellular space] + Phosphate [extracellular space] ⇌ H+ [cytosol] + Phosphate [cytosol] | several | - | Soil522|Soil522.peg.85 | -
MNXR102874_e | 3 Sodium [extracellular space] + Phosphate [extracellular space] → 3 Sodium [cytosol] + Phosphate [cytosol] | several | - | - | -
MNXR103210_e | H2O [cytosol] + ATP [cytosol] + L-Proline [extracellular space] → H+ [cytosol] + L-Proline [cytosol] + ADP [cytosol] + Phosphate [cytosol] | several | - | Soil522|Soil522.peg.3001 or (Soil522|Soil522.peg.3000 and Soil522|Soil522.peg.3001) or (Soil522|Soil522.peg.2998 and Soil522|Soil522.peg.3001 and Soil522|Soil522.peg.3056) or (Soil522|Soil522.peg.2998 and Soil522|Soil522.peg.3000 and Soil522|Soil522.peg.3001 and Soil522|Soil522.peg.3056) | -
MNXR103211_e | H+ [extracellular space] + L-Proline [extracellular space] ⇌ H+ [cytosol] + L-Proline [cytosol] | several | - | Soil522|Soil522.peg.2763 or Soil522|Soil522.peg.3419 | -
MNXR138845_e | Sulfur [extracellular space] ⇌ Sulfur [cytosol] | several | - | Soil522|Soil522.peg.3971 | -
MNXR105155_e | H2O [cytosol] + ATP [cytosol] + Urea [extracellular space] → H+ [cytosol] + Urea [cytosol] + ADP [cytosol] + Phosphate [cytosol] | several | - | - | -
MNXR105156_e | Urea [extracellular space] ⇌ Urea [cytosol] | several | - | Soil522|Soil522.peg.1194 or Soil522|Soil522.peg.1195 | -
MNXR136581_c | H+ [cytosol] + Diphosphate [cytosol] → H+ [extracellular space] + PPi [extracellular space] | several | - | Soil522|Soil522.peg.5367 | -
MNXR96495_c | H2O [cytosol] + ATP [cytosol] + Cd2 plus [cytosol] → H+ [cytosol] + ADP [cytosol] + Phosphate [cytosol] + Cd2 plus [extracellular space] | several | - | Soil522|Soil522.peg.890 or Soil522|Soil522.peg.5611 or Soil522|Soil522.peg.3534 or Soil522|Soil522.peg.4437 or Soil522|Soil522.peg.3989 | -
MNXR96498_c | Cd2 plus [cytosol] + H+ [extracellular space] + Potassium [extracellular space] ⇌ H+ [cytosol] + Potassium [cytosol] + Cd2 plus [extracellular space] | several | - | Soil522|Soil522.peg.4193 | -
MNXR100939_e | Potassium [cytosol] + H+ [extracellular space] → H+ [cytosol] + Potassium [extracellular space] | several | - | Soil522|Soil522.peg.2780 or Soil522|Soil522.peg.4223 | -
MNXR134967_e | H+ [extracellular space] + Potassium [extracellular space] + Cadmium [cytosol] → H+ [cytosol] + Potassium [cytosol] + Cadmium [extracellular space] | several | - | - | -
MNXR135740_e | Cadmium [extracellular space] → Cadmium [cytosol] | several | - | Soil522|Soil522.peg.2927 or Soil522|Soil522.peg.3624 or Soil522|Soil522.peg.3630 or Soil522|Soil522.peg.4035 or Soil522|Soil522.peg.4222 or Soil522|Soil522.peg.4666 or Soil522|Soil522.peg.4928 | -
MNXR96822_e | Co2+ [cytosol] + H+ [extracellular space] + Potassium [extracellular space] → H+ [cytosol] + Potassium [cytosol] + Co2+ [extracellular space] | several | - | Soil522|Soil522.peg.1726 | -
MNXR96862_e | H2O [cytosol] + ATP [cytosol] + Co2+ [extracellular space] → H+ [cytosol] + ADP [cytosol] + Phosphate [cytosol] + Co2+ [cytosol] | several | - | Soil522|Soil522.peg.1135 or Soil522|Soil522.peg.1890 or (Soil522|Soil522.peg.1135 and Soil522|Soil522.peg.1890) | -
MNXR96821_e | Co2+ [cytosol] ⇌ Co2+ [extracellular space] | several | - | Soil522|Soil522.peg.1587 or Soil522|Soil522.peg.4032 | -
MNXR99507_e | Fe2+ [cytosol] + H+ [extracellular space] + Potassium [extracellular space] → H+ [cytosol] + Potassium [cytosol] + Fe2+ [extracellular space] | several | - | Soil522|Soil522.peg.121 or Soil522|Soil522.peg.5456 or Soil522|Soil522.peg.5558 | -
MNXR99504_e | H2O [cytosol] + ATP [cytosol] + Fe2+ [extracellular space] → H+ [cytosol] + Fe2+ [cytosol] + ADP [cytosol] + Phosphate [cytosol] | several | - | Soil522|Soil522.peg.1135 or Soil522|Soil522.peg.1890 or (Soil522|Soil522.peg.1135 and Soil522|Soil522.peg.1890) | -
export_MNXM111 | Fe2+ [cytosol] → Fe2+ [extracellular space] | several | - | - | -
MNXR100657_e | H2O [cytosol] + ATP [cytosol] + Potassium [extracellular space] → ADP [cytosol] + Phosphate [cytosol] + Potassium [cytosol] + H+ [extracellular space] | several | - | Soil522|Soil522.peg.2549 | -
MNXR100950_e | Potassium [extracellular space] → Potassium [cytosol] | several | - | Soil522|Soil522.peg.3165 or Soil522|Soil522.peg.4691 or (Soil522|Soil522.peg.1736 and Soil522|Soil522.peg.1737) | -
MNXR100951_e | H+ [extracellular space] + Potassium [extracellular space] → H+ [cytosol] + Potassium [cytosol] | several | - | Soil522|Soil522.peg.2292 | -
MNXR138655_e | Nickel [cytosol] + H+ [extracellular space] + Potassium [extracellular space] → H+ [cytosol] + Potassium [cytosol] + Nickel [extracellular space] | several | - | Soil522|Soil522.peg.1129 or Soil522|Soil522.peg.1897 or (Soil522|Soil522.peg.2998 and Soil522|Soil522.peg.3372 and Soil522|Soil522.peg.3375) or (Soil522|Soil522.peg.3372 and Soil522|Soil522.peg.3376 and Soil522|Soil522.peg.3377) or (Soil522|Soil522.peg.3375 and Soil522|Soil522.peg.3376 and Soil522|Soil522.peg.3377) or (Soil522|Soil522.peg.2999 and Soil522|Soil522.peg.3372 and Soil522|Soil522.peg.3376 and Soil522|Soil522.peg.3377) or (Soil522|Soil522.peg.3372 and Soil522|Soil522.peg.3375 and Soil522|Soil522.peg.3376 and Soil522|Soil522.peg.3377) | -
MNXR134803_e | H2O [cytosol] + ATP [cytosol] + Nickel [extracellular space] → H+ [cytosol] + Nickel [cytosol] + ADP [cytosol] + Phosphate [cytosol] | several | - | Soil522|Soil522.peg.4034 | -
MNXR105279_e | Zinc [cytosol] + H+ [extracellular space] + Potassium [extracellular space] → H+ [cytosol] + Potassium [cytosol] + Zinc [extracellular space] | several | - | Soil522|Soil522.peg.1457 or Soil522|Soil522.peg.149 or Soil522|Soil522.peg.150 or Soil522|Soil522.peg.5558 or (Soil522|Soil522.peg.150 and Soil522|Soil522.peg.151) or (Soil522|Soil522.peg.3004 and Soil522|Soil522.peg.3005 and Soil522|Soil522.peg.3006) | -